# Homologous recombination - Aurantimicrobium sp. INA4
KEGG pathway aut03440
Organism: Aurantimicrobium sp. INA4 (Prokaryotes > Bacteria > Actinomycetota > Aurantimicrobium)
Derived from the reference map by orthology, which does not show that the pathway is active here.
Only part of this genome's gene assignments is listed here.
Class: Genetic Information Processing > Replication and repair

## Genes
pnp (AINA4_05350): polyribonucleotide nucleotidyltransferase [K00962; EC 2.7.7.8]
ruvC (AINA4_08380): crossover junction endodeoxyribonuclease RuvC [K01159; EC 3.1.21.10]
dnaG (AINA4_09070): DNA primase [K02316; EC 2.7.7.101]
polA (AINA4_07850): DNA polymerase I [K02335; EC 2.7.7.7]
AINA4_12750: DNA polymerase III subunit delta' [K02341; EC 2.7.7.7]
ruvB (AINA4_08360): holliday junction DNA helicase RuvB [K03551; EC 5.6.2.4]
recA (AINA4_09810): recombination protein RecA [K03553]
recO (AINA4_09130): DNA repair protein RecO (recombination protein O) [K03584]
recF (AINA4_00040): DNA replication and repair protein RecF [K03629]
recN (AINA4_06450): DNA repair protein RecN (Recombination protein N) [K03631]
recG (AINA4_10230): ATP-dependent DNA helicase RecG [K03655; EC 5.6.2.4]
AINA4_10560: ATP-dependent DNA helicase [K03657; EC 5.6.2.4]
priA (AINA4_08050): primosomal protein N' (replication factor Y) (superfamily II helicase) [K04066; EC 5.6.2.4]
